AGORA 1.03 Akkermansia muciniphila ATCC BAA-835: Pyruvate metabolism
Organism: Akkermansia muciniphila ATCC BAA-835
14 reactions and 13 genes.

reaction | equation | compartment | EC | gene rule | PMID
acetaldehyde dehydrogenase (acetylating) | acetaldehyde + Coenzyme A + Nicotinamide adenine dinucleotide <-> Acetyl-CoA + proton + Nicotinamide adenine dinucleotide - reduced | cytosol | 1.2.1.10 | - | -
Acetyl-CoA:carbon-dioxide ligase (ADP-forming) | Acetyl-CoA + Carboxybiotin-carboxyl-carrier protein -> Holocarboxylase (biotin covalent bound to Lys residue of apoC) + Malonyl-CoA | cytosol | - | 349741.23.peg.243 and 349741.23.peg.243 | -
Pyruvate-flavodoxin oxidoreductase (EC 1.2.7.-) | Acetyl-CoA + carbon dioxide + Reduced ferredoxin <-> Coenzyme A + Oxidized ferredoxin + proton + pyruvate | cytosol | - | 349741.23.peg.944 | -
D-Lactate Dehydrogenase | (R)-lactate + Nicotinamide adenine dinucleotide <-> proton + Nicotinamide adenine dinucleotide - reduced + pyruvate | cytosol | 1.1.1.28 | 349741.23.peg.909 | -
pyruvate formate lyase | Coenzyme A + pyruvate -> Acetyl-CoA + Formate | cytosol | 2.3.1.54 | 349741.23.peg.1827 or 349741.23.peg.1826 | -
phosphotransacetylase | Acetyl-CoA + hydrogenphosphate <-> Acetyl phosphate + Coenzyme A | cytosol | 2.3.1.8 | - | -
acetate kinase | acetate + ATP <-> Acetyl phosphate + ADP | cytosol | 2.7.2.1, 2.7.2.15 | - | -
pyruvate oxidase | Water + pyruvate + Ubiquinone-8 -> acetate + carbon dioxide + Ubiquinol-8 | cytosol | - | 349741.23.peg.256 | -
2-Oxogluterate synthase | carbon dioxide + Nicotinamide adenine dinucleotide - reduced + Succinyl-CoA -> 2-Oxoglutarate + Coenzyme A + Nicotinamide adenine dinucleotide | cytosol | - | 349741.23.peg.1999 and 349741.23.peg.2002 and 349741.23.peg.2003 | -
alcohol dehydrogenase (glycerol) | D-Glyceraldehyde + proton + Nicotinamide adenine dinucleotide - reduced <-> Glycerol + Nicotinamide adenine dinucleotide | cytosol | 1.1.1.21, 1.1.1.72 | 349741.23.peg.2266 | -
alcohol dehydrogenase (butanol) | butanol + Nicotinamide adenine dinucleotide <-> Butanal + proton + Nicotinamide adenine dinucleotide - reduced | cytosol | 1.1.1, 1.1.1.- | 349741.23.peg.1857 | -
D-Lactate dehydrogenase irreversible | 2 Ferricytochrome c + (R)-lactate -> 2 Ferrocytochrome C + 2 proton + pyruvate | cytosol | - | 349741.23.peg.909 | -
D-lactate dehydrogenase | (R)-lactate + Ubiquinone-8 -> pyruvate + Ubiquinol-8 | cytosol | - | 349741.23.peg.909 | -
Malic Enzyme (NADP) | (S)-malate(2-) + Nicotinamide adenine dinucleotide phosphate -> carbon dioxide + Nicotinamide adenine dinucleotide phosphate - reduced + pyruvate | cytosol | 1.1.1.40 | 349741.23.peg.2506 or 349741.23.peg.1684 | -